# Chloroalkane and chloroalkene degradation - Streptococcus salivarius NCTC 8618
KEGG pathway strs00625
Organism: Streptococcus salivarius NCTC 8618 (Prokaryotes > Bacteria > Bacilli > Streptococcus)
Derived from the reference map by orthology, which does not show that the pathway is active here.
Class: Metabolism > Xenobiotics biodegradation and metabolism

## Reactions
trans-3-Chloro-2-propene-1-ol => trans-3-Chloroallyl aldehyde. trans-3-Chloro-2-propene-1-ol + NAD+ <=> trans-3-Chloroallyl aldehyde + NADH + H+ (R05233, EC 1.1.1.1). Catalysed by acetaldehyde dehydrogenase / alcohol dehydrogenase: SSAL8618_09610; alcohol dehydrogenase, propanol-preferring: adhP (SSAL8618_05870).
cis-3-Chloro-2-propene-1-ol => cis-3-Chloroallyl aldehyde. cis-3-Chloro-2-propene-1-ol + NAD+ <=> cis-3-Chloroallyl aldehyde + NADH + H+ (R05234, EC 1.1.1.1). Catalysed by acetaldehyde dehydrogenase / alcohol dehydrogenase: SSAL8618_09610; alcohol dehydrogenase, propanol-preferring: adhP.
